A KEGG organism pathway
Organism: Pseudomonas aeruginosa PAO1-VE13 (Prokaryotes > Bacteria > other Gammaproteobacteria > Pseudomonas)
Derived from the reference map by orthology, which does not show that the pathway is active here.

Reaction sequence 1:
(1) Oxaloacetate + Propanoyl-CoA <=> 2-Methylcitrate. 2-Methylcitrate + CoA <=> Propanoyl-CoA + Oxaloacetate + H2O (R00931, EC 2.3.3.5). Catalysed by 2-methylcitrate synthase: N297_822.
(2) 2-Methylcitrate => 2-Methyl-trans-aconitate. 2-Methylcitrate <=> 2-Methyl-trans-aconitate + H2O (R11263, EC 4.2.1.117). Catalysed by 2-methylcitrate dehydratase (2-methyl-trans-aconitate forming): acnD (N297_821).
(3) 2-Methyl-trans-aconitate <=> (Z)-But-2-ene-1,2,3-tricarboxylate (R11264, EC 5.3.3.-). Catalysed by 2-methylaconitate isomerase: prpF (N297_820).
Alternative to steps 2-3: 2-Methylcitrate => (Z)-But-2-ene-1,2,3-tricarboxylate. 2-Methylcitrate <=> (Z)-But-2-ene-1,2,3-tricarboxylate + H2O (R04424, EC 4.2.1.79). Catalysed by 2-methylcitrate dehydratase: prpD (N297_818).
(4) (Z)-But-2-ene-1,2,3-tricarboxylate <=> (2S,3R)-3-Hydroxybutane-1,2,3-tricarboxylate. (2S,3R)-3-Hydroxybutane-1,2,3-tricarboxylate <=> (Z)-But-2-ene-1,2,3-tricarboxylate + H2O (R04425, EC 4.2.1.99). Catalysed by aconitate hydratase 2 / 2-methylisocitrate dehydratase: acnB (N297_1835); aconitate hydratase A / 2-methylisocitrate dehydratase: acnA (N297_1606).
(5) (2S,3R)-3-Hydroxybutane-1,2,3-tricarboxylate <=> Succinate. (2S,3R)-3-Hydroxybutane-1,2,3-tricarboxylate <=> Pyruvate + Succinate (R00409, EC 4.1.3.30). Catalysed by isocitrate/methylisocitrate lyase: N297_2714; methylisocitrate lyase: prpB (N297_823).
(6) Succinate => Fumarate. Quinone + Succinate <=> Hydroquinone + Fumarate (R02164, EC 1.3.5.1). Catalysed by succinate dehydrogenase flavoprotein subunit: sdhA (N297_1628); succinate dehydrogenase iron-sulfur subunit: N297_1629; succinate dehydrogenase cytochrome b subunit: sdhC (N297_1626); succinate dehydrogenase membrane anchor subunit: sdhD (N297_1627).
(7) Fumarate => (S)-Malate. (S)-Malate <=> Fumarate + H2O (R01082, EC 4.2.1.2). Catalysed by fumarate hydratase, class I: N297_4475; fumarate hydratase, class II: N297_4616, fumC (N297_881).
(8) (S)-Malate => Oxaloacetate. (S)-Malate + Quinone <=> Oxaloacetate + Hydroquinone (R00361, EC 1.1.5.4). Catalysed by malate dehydrogenase (quinone): mqo (N297_3575), mqo (N297_4795).

Further reactions:
Propanoyl-CoA <=> Propenoyl-CoA. Electron-transferring flavoprotein + Propanoyl-CoA <=> Reduced electron-transferring flavoprotein + Propenoyl-CoA (R04432, EC 1.3.8.1). Catalysed by butyryl-CoA dehydrogenase: N297_2625.
Propenoyl-CoA <=> 3-Hydroxypropionyl-CoA. 3-Hydroxypropionyl-CoA <=> Propenoyl-CoA + H2O (R03045, EC 4.2.1.17). Catalysed by enoyl-CoA hydratase: N297_1674, N297_3715; 3-hydroxyacyl-CoA dehydrogenase / enoyl-CoA hydratase / 3-hydroxybutyryl-CoA epimerase: N297_1785; 3-hydroxyacyl-CoA dehydrogenase / enoyl-CoA hydratase / 3-hydroxybutyryl-CoA epimerase / enoyl-CoA isomerase: fadB (N297_3120).
3-Oxopropanoate => Acetyl-CoA. 3-Oxopropanoate + CoA + NAD+ <=> Acetyl-CoA + CO2 + NADH + H+ (R00705, EC 1.2.1.18, 1.2.1.27). Catalysed by malonate-semialdehyde dehydrogenase (acetylating) / methylmalonate-semialdehyde dehydrogenase: mmsA (N297_136), mmsA (N297_3694), mmsA (N297_772).
3-Oxopropanoate => Acetyl-CoA. 3-Oxopropanoate + CoA + NADP+ <=> Acetyl-CoA + CO2 + NADPH + H+ (R00706, EC 1.2.1.18). Catalysed by malonate-semialdehyde dehydrogenase (acetylating) / methylmalonate-semialdehyde dehydrogenase: mmsA.
Propanoyl-CoA <=> Propionyladenylate. Propionyladenylate + CoA <=> AMP + Propanoyl-CoA (R00926, EC 6.2.1.1, 6.2.1.17). Catalysed by acetyl-CoA synthetase: N297_2628, acs (N297_4897), acs (N297_915); propionyl-CoA synthetase: N297_3692.
Propionyladenylate <=> Propanoate. ATP + Propanoate <=> Diphosphate + Propionyladenylate (R01354, EC 6.2.1.1, 6.2.1.17). Catalysed by acetyl-CoA synthetase: N297_2628, acs; propionyl-CoA synthetase: N297_3692.
Propanoate <=> Propanoyl-CoA. ATP + Propanoate + CoA <=> ADP + Orthophosphate + Propanoyl-CoA (R00920, EC 6.2.1.13). Catalysed by acetate---CoA ligase (ADP-forming): N297_1052.
Propanoyl phosphate <=> Propanoyl-CoA. Propanoyl-CoA + Orthophosphate <=> Propanoyl phosphate + CoA (R00921, EC 2.3.1.8). Catalysed by phosphate acetyltransferase: pta (N297_862).
Thiamin diphosphate + 2-Oxobutanoate => 2-(alpha-Hydroxypropyl)thiamine diphosphate. 2-Oxobutanoate + Thiamin diphosphate <=> 2-(alpha-Hydroxypropyl)thiamine diphosphate + CO2 (R10996, EC 1.2.4.4). Catalysed by 2-oxoisovalerate dehydrogenase E1 component subunit alpha: bkdA1 (N297_2320), pdhA (N297_3539); 2-oxoisovalerate dehydrogenase E1 component subunit beta: bkdA2 (N297_2321), N297_3538.
2-(alpha-Hydroxypropyl)thiamine diphosphate + Enzyme N6-(lipoyl)lysine <=> Enzyme N6-(S-propyldihydrolipoyl)lysine + Thiamin diphosphate (R10997, EC 1.2.4.4). Catalysed by 2-oxoisovalerate dehydrogenase E1 component subunit alpha: bkdA1, pdhA; 2-oxoisovalerate dehydrogenase E1 component subunit beta: bkdA2, N297_3538.
Enzyme N6-(S-propyldihydrolipoyl)lysine => Enzyme N6-(dihydrolipoyl)lysine + Propanoyl-CoA. Propanoyl-CoA + Enzyme N6-(dihydrolipoyl)lysine <=> CoA + Enzyme N6-(S-propyldihydrolipoyl)lysine (R10998, EC 2.3.1.168). Catalysed by 2-oxoisovalerate dehydrogenase E2 component (dihydrolipoyl transacylase): bkdB (N297_2322), N297_3536.
Enzyme N6-(dihydrolipoyl)lysine => Enzyme N6-(lipoyl)lysine. Enzyme N6-(dihydrolipoyl)lysine + NAD+ <=> Enzyme N6-(lipoyl)lysine + NADH + H+ (R07618, EC 1.8.1.4). Catalysed by dihydrolipoyl dehydrogenase: lpdA (N297_1632), lpdA (N297_2323), lpdA (N297_4998).
Propanoate <=> Propanoyl phosphate. ATP + Propanoate <=> ADP + Propanoyl phosphate (R01353, EC 2.7.2.1). Catalysed by acetate kinase: ackA (N297_863).
Propenoyl-CoA => Propanoyl-CoA. Propanoyl-CoA + NADP+ <=> Propenoyl-CoA + NADPH + H+ (R00919, EC 1.3.1.-). Catalysed by acrylyl-CoA reductase (NADPH): N297_1889.
3-Oxopropanoate <=> beta-Alanine. L-Alanine + 3-Oxopropanoate <=> Pyruvate + beta-Alanine (R00907, EC 2.6.1.18). Catalysed by beta-alanine--pyruvate transaminase: N297_138, N297_5493.
Acetyl-CoA => Malonyl-CoA. ATP + Acetyl-CoA + HCO3- <=> ADP + Orthophosphate + Malonyl-CoA (R00742, EC 6.4.1.2). Catalysed by acetyl-CoA carboxylase, biotin carboxylase subunit: accC (N297_5018), accC (N297_506); acetyl-CoA carboxylase carboxyl transferase subunit alpha: accA (N297_3763); acetyl-CoA carboxylase carboxyl transferase subunit beta: accD (N297_3221); acetyl-CoA carboxylase biotin carboxyl carrier protein: accB (N297_5017), N297_505.
(S)-Methylmalonate semialdehyde => Propanoyl-CoA. (S)-Methylmalonate semialdehyde + CoA + NAD+ <=> Propanoyl-CoA + CO2 + NADH + H+ (R00935, EC 1.2.1.27). Catalysed by malonate-semialdehyde dehydrogenase (acetylating) / methylmalonate-semialdehyde dehydrogenase: mmsA.
Succinate <=> Succinyl-CoA. ATP + Succinate + CoA <=> ADP + Orthophosphate + Succinyl-CoA (R00405, EC 6.2.1.5). Catalysed by succinyl-CoA synthetase alpha subunit: sucD (N297_1634); succinyl-CoA synthetase beta subunit: sucC (N297_1633).

Compounds on the reference map, across all species:
Acetyl-CoA; Succinate; Thiamin diphosphate; Malonyl-CoA; Succinyl-CoA; beta-Alanine; Propanoyl-CoA; 2-Oxobutanoate; Glycerone phosphate; Propanoate; (S)-Lactate; 3-Oxopropanoate; (S)-Lactaldehyde; Propanal; Acrylic acid; Methylglyoxal; Propane-1,2-diol; (S)-Methylmalonyl-CoA; Propynoate; Lactoyl-CoA; Propenoyl-CoA; 3-Hydroxypropanoate; (R)-Methylmalonyl-CoA; Methylmalonate; 2-Methylcitrate; beta-Alanyl-CoA; Propanoyl phosphate; (Z)-But-2-ene-1,2,3-tricarboxylate; (2S,3R)-3-Hydroxybutane-1,2,3-tricarboxylate; Hydroxyacetone; 3-Hydroxypropionyl-CoA; Propane-1-ol; Propionyladenylate; 2-Hydroxybutanoic acid; 3-Oxopropionyl-CoA; (S)-Methylmalonate semialdehyde; Enzyme N6-(lipoyl)lysine; Enzyme N6-(dihydrolipoyl)lysine; 2-(alpha-Hydroxypropyl)thiamine diphosphate; Enzyme N6-(S-propyldihydrolipoyl)lysine; 2-Methyl-trans-aconitate

This pathway is Propanoate metabolism - Pseudomonas aeruginosa PAO1-VE13.
KEGG pathway paev00640
Class: Metabolism > Carbohydrate metabolism

Modules complete in this genome:
Methylcitrate cycle (M00982)

Related pathways:
Glycolysis / Gluconeogenesis; Citrate cycle (TCA cycle); Glycine, serine and threonine metabolism; Cysteine and methionine metabolism; Valine, leucine and isoleucine degradation; beta-Alanine metabolism; Pyruvate metabolism; C5-Branched dibasic acid metabolism; Pantothenate and CoA biosynthesis
